Citrate cycle (TCA cycle) in an organism or community that the file does not name
Subsystem of bin20.mdl (vicru93/Community-scale-metabolic-modelling-in-AD), a genome-scale metabolic model of an organism or community that the file does not name. It holds 11 reactions and 18 genes.
The model file names no subsystems; reactions are grouped by the subsystem or pathway that their identifiers have in BiGG, VMH, KEGG or MetaCyc, so a group may be only a fragment of its pathway.

reaction | equation | compartment | EC | gene rule | PMID
Pyruvate:carbon-dioxide ligase (ADP-forming) | ATP + Pyruvate + H2CO3 <-> ADP + Phosphate + Oxaloacetate + H+ | cytosol | 6.4.1.1 | bin20.fa_assembly.RAST.CDS.691_mRNA and bin20.fa_assembly.RAST.CDS.691 | -
(S)-malate:NAD+ oxidoreductase | NAD + L-Malate <-> NADH + Oxaloacetate + H+ | cytosol | 1.1.1.37, 1.1.1.299 | bin20.fa_assembly.RAST.CDS.2814 and bin20.fa_assembly.RAST.CDS.2814_mRNA | -
acetyl-CoA:oxaloacetate C-acetyltransferase (thioester-hydrolysing) | H2O + Acetyl-CoA + Oxaloacetate -> CoA + H+ + Citrate | cytosol | 2.3.3.16, 2.3.3.3, 4.1.3.7, 2.3.3.1 | bin20.fa_assembly.RAST.CDS.2815_mRNA and bin20.fa_assembly.RAST.CDS.2815 | -
citrate hydro-lyase (cis-aconitate-forming) | Citrate <-> H2O + cis-Aconitate | cytosol | 4.2.1.4, 4.2.1.3 | bin20.fa_assembly.RAST.CDS.138_mRNA and bin20.fa_assembly.RAST.CDS.138 | -
isocitrate hydro-lyase (cis-aconitate-forming) | Isocitrate <-> H2O + cis-Aconitate | cytosol | 4.2.1.3 | bin20.fa_assembly.RAST.CDS.138_mRNA and bin20.fa_assembly.RAST.CDS.138 | -
Succinate:CoA ligase (ADP-forming) | ATP + CoA + Succinate <-> ADP + Phosphate + Succinyl-CoA | cytosol | 6.2.1.5 | bin20.fa_assembly.RAST.CDS.785_mRNA and bin20.fa_assembly.RAST.CDS.2389 and bin20.fa_assembly.RAST.CDS.785 and bin20.fa_assembly.RAST.CDS.2389_mRNA | -
(S)-malate hydro-lyase (fumarate-forming) | L-Malate <-> H2O + Fumarate | cytosol | 4.2.1.2 | bin20.fa_assembly.RAST.CDS.345_mRNA and bin20.fa_assembly.RAST.CDS.345 | -
Isocitrate:NADP+ oxidoreductase (decarboxylating) | NADP + Isocitrate <-> NADPH + H+ + Oxalosuccinate | cytosol | 1.1.1.42 | bin20.fa_assembly.RAST.CDS.475 and bin20.fa_assembly.RAST.CDS.475_mRNA | -
oxalosuccinate carboxy-lyase (2-oxoglutarate-forming) | H+ + Oxalosuccinate -> CO2 + 2-Oxoglutarate | cytosol | 1.1.1.42, 4.1.1.- | bin20.fa_assembly.RAST.CDS.475 and bin20.fa_assembly.RAST.CDS.475_mRNA | -
2-Oxoglutarate:Thiamin diphosphate 2-oxidoreductase(decarboxylating | 2-Oxoglutarate + TPP + H+ -> CO2 + 3-Carboxy-1-hydroxypropyl-ThPP | cytosol | 1.2.4.2 | bin20.fa_assembly.RAST.CDS.1489_mRNA and bin20.fa_assembly.RAST.CDS.1489 | -
3-Carboxy-1-hydroxypropyl-ThPP:lipoamde | Lipoamide + 3-Carboxy-1-hydroxypropyl-ThPP <-> TPP + S-Succinyldihydrolipoamide | cytosol | 1.2.4.2 | bin20.fa_assembly.RAST.CDS.1489_mRNA and bin20.fa_assembly.RAST.CDS.1489 | -

Genes: bin20.fa_assembly.RAST.CDS.475, bin20.fa_assembly.RAST.CDS.475_mRNA, bin20.fa_assembly.RAST.CDS.1489_mRNA, bin20.fa_assembly.RAST.CDS.1489, bin20.fa_assembly.RAST.CDS.691_mRNA, bin20.fa_assembly.RAST.CDS.691, bin20.fa_assembly.RAST.CDS.2814, bin20.fa_assembly.RAST.CDS.2814_mRNA, bin20.fa_assembly.RAST.CDS.785_mRNA, bin20.fa_assembly.RAST.CDS.2389, bin20.fa_assembly.RAST.CDS.785, bin20.fa_assembly.RAST.CDS.2389_mRNA, bin20.fa_assembly.RAST.CDS.345_mRNA, bin20.fa_assembly.RAST.CDS.345, bin20.fa_assembly.RAST.CDS.138_mRNA, bin20.fa_assembly.RAST.CDS.138, bin20.fa_assembly.RAST.CDS.2815_mRNA, bin20.fa_assembly.RAST.CDS.2815